EMBL GEMs Acidobacterium capsulatum ATCC 51196: Folate Metabolism
Organism: Acidobacterium capsulatum ATCC 51196
9 reactions and 6 genes.
The model file names no subsystems; reactions are grouped by the subsystem or pathway that their identifiers have in BiGG, VMH, KEGG or MetaCyc, so a group may be only a fragment of its pathway.

- 2 H+ + 5forthf c → 5,10-Methenyltetrahydrofolate + Ammonium in the cytosol. Formimidoyltransferase cyclodeaminase reversible (EC 4.3.1.4), no gene assigned.
- H2O + 5,10-Methenyltetrahydrofolate ⇌ 10-Formyltetrahydrofolate + H+ in the cytosol. Methenyltetrahydrofolate cyclohydrolase (EC 3.5.4.9), encoded by WP_015895906.1 or WP_015898346.1.
- 5,10-Methylenetetrahydrofolate + NADP+ ⇌ 5,10-Methenyltetrahydrofolate + NADPH in the cytosol. Methylenetetrahydrofolate dehydrogenase (NADP) (EC 1.5.1.5), encoded by WP_015898346.1.
- H2O + 5,10-Methenyltetrahydrofolate → 5-Formyltetrahydrofolate + H+ in the cytosol. Tetrahydrofolate aminomethyltransferase (EC 2.1.2.10), encoded by WP_015897903.1.
- 5-Formyltetrahydrofolate + L-Glutamate + H+ → 5,6,7,8-Tetrahydrofolate + N-Formyl-L-glutamate in the cytosol. 5-Formyltetrahydrofolate (EC 2.1.2.5), encoded by WP_012680910.1.
- ATP + Formate + 5,6,7,8-Tetrahydrofolate → 10-Formyltetrahydrofolate + ADP + Phosphate in the cytosol. Formate-tetrahydrofolate ligase (EC 6.3.4.3), encoded by WP_015895906.1.
- L-Glutamate + 5forthf c ⇌ H+ + 5,6,7,8-Tetrahydrofolate + N-Formimidoyl-L-glutamate in the cytosol. Formimidoyltransferase cyclodeaminase (EC 4.3.1.4), encoded by WP_012680910.1.
- Glycolaldehyde + H2O + NAD+ → Glycolate + 2 H+ + NADH in the cytosol. Glycolaldehyde dehydrogenase (EC 1.2.1.21), encoded by WP_015898511.1.
- 2 H+ + 5,10-Methylenetetrahydrofolate + NADPH → 5-Methyltetrahydrofolate + NADP+ in the cytosol. 5 10 methylenetetrahydrofolatereductase  NADPH (EC 1.5.1.20), encoded by WP_015896163.1.